Citric acid cycle in Lactobacillus iners SPIN 1401G
Subsystem of AGORA2 Lactobacillus iners SPIN 1401G, a genome-scale metabolic model of Lactobacillus iners SPIN 1401G, version 2.01. It holds 4 reactions and 2 genes.
Reactions are grouped by the subsystem they have in other AGORA2 strains.

reaction | equation | compartment | EC | gene rule | PMID
OAACL: ITP oxaloacetate carboxy lyase adding ITP phosphoenolpyruvate forming | ITP(3-) + Oxaloacetate ⇌ CO2 + IDP(3-) + Phosphoenolpyruvate | cytoplasm | - | HMPREF9210_RS03265 | -
FRD3: fumarate reductase | 2-Demethylmenaquinol 8 + Fumarate → 2-Demethylmenaquinone 8 + Succinate | cytoplasm | 1.3.99.1 | HMPREF9210_RS04095 and unknown genes | -
SUCD1: succinate dehydrogenase | FAD + Succinate ⇌ FADH2 + Fumarate | cytoplasm | 1.3.5.2 | HMPREF9210_RS04095 | -
FRD7: fumarate reductase | Fumarate + Ubiquinol-8 → Ubiquinone-8 + Succinate | cytoplasm | 1.3.99.1 | - | -